GCF_001421705 (apachecolab/GEM-Generation-Pipeline): Alanine and Aspartate Metabolism
Organism: an organism or community that the file does not name
8 reactions and 15 genes.
The model file names no subsystems; reactions are grouped by the subsystem or pathway that their identifiers have in BiGG, VMH, KEGG or MetaCyc, so a group may be only a fragment of its pathway.

1. Alanine racemase (ALAR), EC 5.1.1.1
   L-Alanine ⇌ D-Alanine  (cytosol)
   Genes: WP_055841165.1 or WP_055841975.1 or WP_055842622.1
   Rhea 20249, 20250; KEGG R00401; MetaNetX MNXR95693

2. D-Amino acid dehydrogenase (DAAD), EC 1.4.99.1
   D-Alanine + FAD + H2O → FADH2 + Ammonium + Pyruvate  (cytosol)
   Genes: WP_055836916.1 or WP_055837163.1 or WP_055841075.1
   MetaNetX MNXR97073

3. L-alanine transaminase (ALATA_L), EC 2.6.1.2
   2-Oxoglutarate + L-Alanine ⇌ L-Glutamate + Pyruvate  (cytosol)
   Genes: WP_055835503.1 or WP_055841669.1 or WP_055843374.1
   Rhea 19453, 19454; KEGG R00258; MetaNetX MNXR95698

4. Aspartate transaminase (ASPTA), EC 2.6.1.1
   2-Oxoglutarate + L-Aspartate ⇌ L-Glutamate + Oxaloacetate  (cytosol)
   Genes: WP_055837938.1 or WP_055838809.1 or WP_055843374.1
   Rhea 21824, 21825; KEGG R00355; MetaNetX MNXR96079

5. E L-alanine-alpha-keto acid aminotransferase (ASPTA6), EC 2.6.1.12
   L-Alanine + Oxaloacetate ⇌ L-Aspartate + Pyruvate  (cytosol)
   Genes: WP_055837980.1
   KEGG R00400; MetaNetX MNXR96100

6. L-aspartate oxidase (ASPO1), EC 1.4.3.16, 1.4.3.2
   L-Aspartate + H2O + O2 → Hydrogen peroxide + Ammonium + Oxaloacetate  (cytosol)
   Genes: WP_082448324.1
   Rhea 19025, 19026; KEGG R00357; MetaNetX MNXR96088

7. L-asparaginase (ASNN), EC 3.5.1.1, 3.5.1.38, 3.5.5.4
   L-Asparagine + H2O → L-Aspartate + Ammonium  (cytosol)
   Genes: WP_055840210.1
   Rhea 21016, 21017; KEGG R00485; MetaNetX MNXR96056

8. L-asparaginase (ASNNpp), EC 3.5.1.1, 3.5.1.38, 3.5.5.4
   L-Asparagine + H2O → L-Aspartate + Ammonium  (periplasm)
   Genes: WP_055843277.1
   Rhea 21016, 21017; KEGG R00485; MetaNetX MNXR96056